One subsystem of Lactobacillus reuteri strain 114q (Tjmoutinho/Lactobacillus), a genome-scale metabolic model of Limosilactobacillus reuteri: 52 reactions and 44 genes.
The model file names no subsystems; reactions are grouped by the subsystem or pathway that their identifiers have in BiGG, VMH, KEGG or MetaCyc, so a group may be only a fragment of its pathway.

1. ATP phosphohydrolase (protein-secreting), EC 3.6.1.15, 3.6.1.3, 3.6.1.5
   H2O + ATP -> ADP + Phosphate + H+  (cytosol)
   Genes: 1598_._327_._peg_._1215 or 1598_._327_._peg_._449

2. inosine:phosphate alpha-D-ribosyltransferase, EC 2.4.2.1, 2.4.2.15
   Phosphate + Inosine <-> HYXN + Ribose 1-phosphate  (cytosol)
   Genes: 1598_._327_._peg_._2053

3. IMP:diphosphate phospho-D-ribosyltransferase, EC 2.4.2.8
   PRPP + HYXN -> PPi + H+ + IMP  (cytosol)
   Genes: 1598_._327_._peg_._1279 or 1598_._327_._peg_._1432

4. IMP:L-aspartate ligase (GDP-forming), EC 6.3.4.4
   GTP + L-Aspartate + IMP -> Phosphate + GDP + 2 H+ + Adenylosuccinate  (cytosol)
   Genes: 1598_._327_._peg_._1889

5. N6-(1,2-dicarboxyethyl)AMP AMP-lyase (fumarate-forming), EC 4.3.2.2
   Adenylosuccinate <-> AMP + Fumarate  (cytosol)
   Genes: 1598_._327_._peg_._2025 or 1598_._327_._peg_._2025

6. 1-(5'-Phosphoribosyl)-5-amino-4-(N-succinocarboxamide)-imidazole AMP-lyase, EC 4.3.2.2
   SAICAR <-> H+ + Fumarate + AICAR  (cytosol)
   Genes: 1598_._327_._peg_._2025 or 1598_._327_._peg_._2025

7. 10-Formyltetrahydrofolate:5'-phosphoribosyl-5-amino-4-imidazolecarboxamide formyltransferase, EC 2.1.2.3
   10-Formyltetrahydrofolate + AICAR <-> Tetrahydrofolate + FAICAR  (cytosol)
   Genes: 1598_._327_._peg_._2017 and 1598_._327_._peg_._2017

8. 10-Formyltetrahydrofolate:5'-phosphoribosylglycinamide formyltransferase, EC 2.1.2.2
   10-Formyltetrahydrofolate + GAR <-> H+ + Tetrahydrofolate + N-Formyl-GAR  (cytosol)
   Genes: 1598_._327_._peg_._2018 or 1598_._327_._peg_._2018

9. 5'-Phosphoribosylformylglycinamide:L-glutamine amido-ligase (ADP-forming), EC 6.3.5.3
   H2O + ATP + L-Glutamine + N-Formyl-GAR -> ADP + Phosphate + L-Glutamate + H+ + 5'-Phosphoribosylformylglycinamidine  (cytosol)
   Genes: 1598_._327_._peg_._2021 and 1598_._327_._peg_._2022 and 1598_._327_._peg_._2023

10. 2-(Formamido)-N1-(5-phosphoribosyl)acetamidine cyclo-ligase (ADP-forming), EC 6.3.3.1
   ATP + 5'-Phosphoribosylformylglycinamidine <-> ADP + Phosphate + H+ + AIR  (cytosol)
   Genes: 1598_._327_._peg_._2019 or 1598_._327_._peg_._2019

11. IMP 1,2-hydrolase (decyclizing), EC 2.1.2.3, 3.5.4.10
   H2O + IMP <-> FAICAR  (cytosol)
   Genes: 1598_._327_._peg_._2017 and 1598_._327_._peg_._2017

12. IMP:NAD+ oxidoreductase, EC 1.1.1.205
   H2O + NAD + IMP <-> NADH + H+ + XMP  (cytosol)
   Genes: 1598_._327_._peg_._2051

13. Inosine ribohydrolase, EC 3.2.2.1, 3.2.2.2, 3.2.2.8
   H2O + Inosine <-> D-Ribose + HYXN  (cytosol)
   Genes: 1598_._327_._peg_._420

14. Adenosine ribohydrolase, EC 3.2.2.1, 3.2.2.7, 3.2.2.8
   H2O + Adenosine <-> D-Ribose + Adenine  (cytosol)
   Genes: 1598_._327_._peg_._420

15. Xanthosine ribohydrolase, EC 3.2.2.1, 3.2.2.8
   H2O + Xanthosine <-> D-Ribose + XAN  (cytosol)
   Genes: 1598_._327_._peg_._420

16. Guanosine ribohydrolase, EC 3.2.2.1, 3.2.2.8
   H2O + Guanosine <-> D-Ribose + Guanine  (cytosol)
   Genes: 1598_._327_._peg_._420

17. guanosine:phosphate alpha-D-ribosyltransferase, EC 2.4.2.1, 2.4.2.15
   Phosphate + Guanosine <-> Guanine + Ribose 1-phosphate  (cytosol)
   Genes: 1598_._327_._peg_._2053

18. GMP:diphosphate 5-phospho-alpha-D-ribosyltransferase, EC 2.4.2.22, 2.4.2.7, 2.4.2.8
   PRPP + Guanine -> PPi + H+ + GMP  (cytosol)
   Genes: 1598_._327_._peg_._1279 or 1598_._327_._peg_._1432

19. inosine-5'-phosphate:NADP+ oxidoreductase (aminating), EC 1.6.6.8, 1.7.1.7
   NADPH + 2 H+ + GMP -> NADP + NH3 + IMP  (cytosol)
   Genes: 1598_._327_._peg_._1890

20. ATP:GMP phosphotransferase, EC 2.7.4.8
   ATP + H+ + GMP <-> ADP + GDP  (cytosol)
   Genes: (1598_._327_._peg_._1736 or 1598_._327_._peg_._436) or (1598_._327_._peg_._1736 or 1598_._327_._peg_._436)

21. Deoxyguanosine:orthophosphate ribosyltransferase, EC 2.4.2.1, 2.4.2.4
   Phosphate + Deoxyguanosine <-> Guanine + deoxyribose-1-phosphate  (cytosol)
   Genes: 1598_._327_._peg_._2053

22. Deoxyadenosine:orthophosphate ribosyltransferase, EC 2.4.2.1
   Phosphate + Deoxyadenosine <-> Adenine + deoxyribose-1-phosphate  (cytosol)
   Genes: 1598_._327_._peg_._2053

23. AMP:diphosphate phospho-D-ribosyltransferase, EC 2.4.2.7, 2.4.2.8
   PRPP + Adenine -> PPi + AMP + H+  (cytosol)
   Genes: 1598_._327_._peg_._940

24. Adenosine:phosphate alpha-D-ribosyltransferase, EC 2.4.2.1
   Phosphate + Adenosine <-> Adenine + Ribose 1-phosphate  (cytosol)
   Genes: 1598_._327_._peg_._2053

25. urate-3-ribonucleoside:phosphate D-ribosyltransferase, EC 2.4.2.16
   Phosphate + Urate-3-ribonucleoside <-> Urate + Ribose 1-phosphate  (cytosol)
   Genes: 1598_._327_._peg_._2054

26. Xanthosine:orthophosphate ribosyltransferase, EC 2.4.2.-, 2.4.2.1
   Phosphate + Xanthosine <-> XAN + Ribose 1-phosphate  (cytosol)
   Genes: 1598_._327_._peg_._2053

27. XMP:pyrophosphate phosphoribosyltransferase, EC 2.4.2.22, 2.4.2.8
   PRPP + XAN -> PPi + H+ + XMP  (cytosol)
   Genes: (1598_._327_._peg_._1279 or 1598_._327_._peg_._1432) or 1598_._327_._peg_._560

28. Deoxyinosine:orthophosphate ribosyltransferase, EC 2.4.2.1, 2.4.2.4
   Phosphate + Deoxyinosine <-> HYXN + deoxyribose-1-phosphate  (cytosol)
   Genes: 1598_._327_._peg_._2053

29. guanosine-3',5'-bis(diphosphate) 3'-diphosphohydrolase, EC 3.1.7.2
   H2O + Guanosine 3',5'-bis(diphosphate) -> PPi + GDP  (cytosol)
   Genes: 1598_._327_._peg_._880

30. ATP:AMP phosphotransferase, EC 2.7.4.3
   ATP + AMP + H+ <-> 2 ADP  (cytosol)
   Genes: 1598_._327_._peg_._545

31. 2'-Deoxyguanosine 5'-triphosphate:oxydized-thioredoxin 2'-oxidoreductase, EC 1.17.4.2
   GTP + trdrd -> H2O + dGTP + trdox  (cytosol)
   Genes: 1598_._327_._peg_._5

32. ATP:dGDP phosphotransferase, EC 2.7.4.6
   ATP + dGDP <-> ADP + dGTP  (cytosol)
   Genes: 1598_._327_._peg_._1216

33. ATP:deoxyguanosine 5'-phosphotransferase, EC 2.7.1.113
   ATP + Deoxyguanosine <-> ADP + H+ + dGMP  (cytosol)
   Genes: ((1598_._327_._peg_._33 or 1598_._327_._peg_._79) and (1598_._327_._peg_._33 or 1598_._327_._peg_._79)) or (1598_._327_._peg_._33 or 1598_._327_._peg_._79)

34. ATP:(d)GMP phosphotransferase, EC 2.7.4.12, 2.7.4.8
   ATP + H+ + dGMP <-> ADP + dGDP  (cytosol)
   Genes: (1598_._327_._peg_._1736 or 1598_._327_._peg_._436) or (1598_._327_._peg_._1736 or 1598_._327_._peg_._436)

35. 5-phosphoribosylamine:diphosphate phospho-alpha-D-ribosyltransferase (glutamate-amidating), EC 2.4.2.14
   H2O + L-Glutamine + PRPP -> PPi + L-Glutamate + H+ + 5-Phosphoribosylamine  (cytosol)
   Genes: 1598_._327_._peg_._2020

36. 5-Phospho-D-ribosylamine:glycine ligase (ADP-forming), EC 6.3.4.13
   ATP + Glycine + 5-Phosphoribosylamine -> ADP + Phosphate + H+ + GAR  (cytosol)
   Genes: 1598_._327_._peg_._2016

37. ATP:GDP phosphotransferase, EC 2.7.4.6
   ATP + GDP <-> ADP + GTP  (cytosol)
   Genes: 1598_._327_._peg_._1216

38. 1-(5-Phosphoribosyl)-5-amino-4-carboxyimidazole:L-aspartate ligase (ADP-forming), EC 6.3.2.6
   ATP + L-Aspartate + 5'-Phosphoribosyl-4-carboxy-5-aminoimidazole -> ADP + Phosphate + H+ + SAICAR  (cytosol)
   Genes: 1598_._327_._peg_._2024 or 1598_._327_._peg_._2019

39. ATP:IDP phosphotransferase, EC 2.7.4.6
   ATP + IDP <-> ADP + ITP  (cytosol)
   Genes: 1598_._327_._peg_._1216

40. ADPribose ribophosphohydrolase, EC 3.6.1.-, 3.6.1.13, 3.6.1.21
   H2O + ADPribose -> AMP + 2 H+ + ribose-5-phosphate  (cytosol)
   Genes: 1598_._327_._peg_._1513 or 1598_._327_._peg_._999

41. ATP:deoxyadenosine 5'-phosphotransferase, EC 2.7.1.76
   ATP + Deoxyadenosine <-> ADP + H+ + dAMP  (cytosol)
   Genes: (1598_._327_._peg_._33 or 1598_._327_._peg_._79) and (1598_._327_._peg_._33 or 1598_._327_._peg_._79)

42. ATP:dAMP phosphotransferase, EC 2.7.4.11, 2.7.4.3
   ATP + H+ + dAMP <-> ADP + dADP  (cytosol)
   Genes: 1598_._327_._peg_._545

43. ATP:dADP phosphotransferase, EC 2.7.4.6
   ATP + dADP <-> ADP + dATP  (cytosol)
   Genes: 1598_._327_._peg_._1216

44. 2'-Deoxyadenosine 5'-diphosphate:oxidized-thioredoxin 2'-oxidoreductase, EC 1.17.4.1
   ADP + trdrd -> H2O + dADP + trdox  (cytosol)
   Genes: 1598_._327_._peg_._2208 and 1598_._327_._peg_._2209 and 1598_._327_._peg_._375

45. ATP:GTP 3'-diphosphotransferase, EC 2.7.6.5
   ATP + GTP <-> AMP + 2 H+ + Guanosine 5'-triphosphate,3'-diphosphate  (cytosol)
   Genes: 1598_._327_._peg_._880 or 1598_._327_._peg_._1316

46. Urea amidohydrolase, EC 3.5.1.5
   H2O + 2 H+ + Urea -> CO2 + 2 NH3  (cytosol)
   Genes: (1598_._327_._peg_._505 and 1598_._327_._peg_._506 and 1598_._327_._peg_._507) or (1598_._327_._peg_._509 and 1598_._327_._peg_._510)

47. ATP:adenosine 5'-phosphotransferase, EC 2.7.1.20, 2.7.1.74
   ATP + Adenosine <-> ADP + AMP + H+  (cytosol)
   Genes: 1598_._327_._peg_._1346

48. 2'-Deoxyguanosine 5'-diphosphate:oxidized-thioredoxin 2'-oxidoreductase, EC 1.17.4.1
   GDP + trdrd -> H2O + dGDP + trdox  (cytosol)
   Genes: 1598_._327_._peg_._2208 and 1598_._327_._peg_._2209 and 1598_._327_._peg_._375

49. ATP:carbamate phosphotransferase, EC 2.7.2.2
   ATP + CO2 + NH3 <-> ADP + 2 H+ + Carbamoylphosphate  (cytosol)
   Genes: 1598_._327_._peg_._1789

50. 5-Hydroxyisourate amidohydrolase, EC 3.5.2.17
   H2O + 5-Hydroxyisourate -> H+ + 5-Hydroxy-2-oxo-4-ureido-2,5-dihydro-1H-imidazole-5-carboxylate  (cytosol)
   Genes: 1598_._327_._peg_._2043

51. rxn04457
   5-Hydroxy-2-oxo-4-ureido-2,5-dihydro-1H-imidazole-5-carboxylate -> CO2 + (R)-Allantoin  (cytosol)

52. 2'-Deoxyadenosine 5'-triphosphate:oxydized-thioredoxin 2'-oxidoreductase, EC 1.17.4.2
   ATP + trdrd -> H2O + dATP + trdox  (cytosol)
   Genes: 1598_._327_._peg_._5

Subsystem: Purine metabolism